Fatty acid elongation in an organism or community that the file does not name
Subsystem of Pseudomonas_E_iridis_S13_bc10_testmultiplegenomes (TheMEMOLab/SalmonMicrobialGenomeAtlas_SMGA), a genome-scale metabolic model of an organism or community that the file does not name. It holds 14 reactions and 14 genes.
The model file names no subsystems; reactions are grouped by the subsystem or pathway that their identifiers have in BiGG, VMH, KEGG or MetaCyc, so a group may be only a fragment of its pathway.

- Acetyl-CoA + Butanoyl-CoA <=> CoA + 3-Oxohexanoyl-CoA in the cytosol. butanoyl CoA acetyl CoA C butanoyltransferase (EC 2.3.1.16, 2.3.1.9), encoded by (Pseudomonas_E_iridis_S13_bc10__testmultiplegenomes.RAST.CDS.2695 or Pseudomonas_E_iridis_S13_bc10__testmultiplegenomes.RAST.CDS.397 or Pseudomonas_E_iridis_S13_bc10__testmultiplegenomes.RAST.CDS.3784 or Pseudomonas_E_iridis_S13_bc10__testmultiplegenomes.RAST.CDS.617) or (Pseudomonas_E_iridis_S13_bc10__testmultiplegenomes.RAST.CDS.397 or Pseudomonas_E_iridis_S13_bc10__testmultiplegenomes.RAST.CDS.2695 or Pseudomonas_E_iridis_S13_bc10__testmultiplegenomes.RAST.CDS.2182) or Pseudomonas_E_iridis_S13_bc10__testmultiplegenomes.RAST.CDS.1561.
- NAD+ + (S)-3-Hydroxyhexanoyl-CoA <=> H+ + NADH + 3-Oxohexanoyl-CoA in the cytosol. S hydroxyhexanoyl CoA NAD plus oxidoreductase (EC 1.1.1.211, 1.1.1.35), encoded by Pseudomonas_E_iridis_S13_bc10__testmultiplegenomes.RAST.CDS.616 or Pseudomonas_E_iridis_S13_bc10__testmultiplegenomes.RAST.CDS.4206 or Pseudomonas_E_iridis_S13_bc10__testmultiplegenomes.RAST.CDS.2694.
- H2O + Palmitoyl-CoA (n-C16:0CoA) => H+ + CoA + Hexadecanoate (n-C16:0) in the cytosol. Palmitoyl CoA hydrolase (EC 3.1.2.2, 3.1.2.22), encoded by Pseudomonas_E_iridis_S13_bc10__testmultiplegenomes.RAST.CDS.5361.
- Acetyl-CoA + Octanoyl-CoA (n-C8:0CoA) <=> CoA + 3-Oxodecanoyl-CoA in the cytosol. Octanoyl CoA acetyl CoA C acyltransferase (EC 2.3.1.16), encoded by (Pseudomonas_E_iridis_S13_bc10__testmultiplegenomes.RAST.CDS.617 or Pseudomonas_E_iridis_S13_bc10__testmultiplegenomes.RAST.CDS.3784 or Pseudomonas_E_iridis_S13_bc10__testmultiplegenomes.RAST.CDS.2695 or Pseudomonas_E_iridis_S13_bc10__testmultiplegenomes.RAST.CDS.397) or (Pseudomonas_E_iridis_S13_bc10__testmultiplegenomes.RAST.CDS.3784 or Pseudomonas_E_iridis_S13_bc10__testmultiplegenomes.RAST.CDS.617 or Pseudomonas_E_iridis_S13_bc10__testmultiplegenomes.RAST.CDS.2695 or Pseudomonas_E_iridis_S13_bc10__testmultiplegenomes.RAST.CDS.397) or Pseudomonas_E_iridis_S13_bc10__testmultiplegenomes.RAST.CDS.1561.
- Acetyl-CoA + Tetradecanoyl-CoA (n-C14:0CoA) <=> CoA + 3-Oxohexadecanoyl-CoA in the cytosol. myristoyl CoA acetylCoA C myristoyltransferase (EC 2.3.1.155, 2.3.1.16), encoded by (Pseudomonas_E_iridis_S13_bc10__testmultiplegenomes.RAST.CDS.2695 or Pseudomonas_E_iridis_S13_bc10__testmultiplegenomes.RAST.CDS.397 or Pseudomonas_E_iridis_S13_bc10__testmultiplegenomes.RAST.CDS.617 or Pseudomonas_E_iridis_S13_bc10__testmultiplegenomes.RAST.CDS.3784) or Pseudomonas_E_iridis_S13_bc10__testmultiplegenomes.RAST.CDS.1561.
- (S)-3-Hydroxydodecanoyl-CoA <=> H2O + Trans-Dodec-2-enoyl-CoA in the cytosol. S 3 Hydroxydodecanoyl CoA hydro lyase (EC 4.2.1.17, 4.2.1.74), encoded by (Pseudomonas_E_iridis_S13_bc10__testmultiplegenomes.RAST.CDS.2694 or Pseudomonas_E_iridis_S13_bc10__testmultiplegenomes.RAST.CDS.4206 or Pseudomonas_E_iridis_S13_bc10__testmultiplegenomes.RAST.CDS.25 or Pseudomonas_E_iridis_S13_bc10__testmultiplegenomes.RAST.CDS.616 or Pseudomonas_E_iridis_S13_bc10__testmultiplegenomes.RAST.CDS.821) or (Pseudomonas_E_iridis_S13_bc10__testmultiplegenomes.RAST.CDS.1563 or Pseudomonas_E_iridis_S13_bc10__testmultiplegenomes.RAST.CDS.820).
- (S)-3-Hydroxyhexadecanoyl-CoA <=> H2O + Trans-Hexadec-2-enoyl-CoA in the cytosol. S 3 Hydroxyhexadecanoyl CoA hydro lyase (EC 4.2.1.17, 4.2.1.74), encoded by (Pseudomonas_E_iridis_S13_bc10__testmultiplegenomes.RAST.CDS.25 or Pseudomonas_E_iridis_S13_bc10__testmultiplegenomes.RAST.CDS.616 or Pseudomonas_E_iridis_S13_bc10__testmultiplegenomes.RAST.CDS.821 or Pseudomonas_E_iridis_S13_bc10__testmultiplegenomes.RAST.CDS.2694 or Pseudomonas_E_iridis_S13_bc10__testmultiplegenomes.RAST.CDS.4206) or (Pseudomonas_E_iridis_S13_bc10__testmultiplegenomes.RAST.CDS.820 or Pseudomonas_E_iridis_S13_bc10__testmultiplegenomes.RAST.CDS.1563).
- (S)-3-Hydroxytetradecanoyl-CoA <=> H2O + Trans-Tetradec-2-enoyl-CoA in the cytosol. S 3 Hydroxytetradecanoyl CoA hydro lyase (EC 4.2.1.17, 4.2.1.74), encoded by (Pseudomonas_E_iridis_S13_bc10__testmultiplegenomes.RAST.CDS.2694 or Pseudomonas_E_iridis_S13_bc10__testmultiplegenomes.RAST.CDS.4206 or Pseudomonas_E_iridis_S13_bc10__testmultiplegenomes.RAST.CDS.821 or Pseudomonas_E_iridis_S13_bc10__testmultiplegenomes.RAST.CDS.25 or Pseudomonas_E_iridis_S13_bc10__testmultiplegenomes.RAST.CDS.616) or (Pseudomonas_E_iridis_S13_bc10__testmultiplegenomes.RAST.CDS.820 or Pseudomonas_E_iridis_S13_bc10__testmultiplegenomes.RAST.CDS.1563).
- Acetyl-CoA + Decanoyl-CoA (n-C10:0CoA) <=> CoA + 3-Oxododecanoyl-CoA in the cytosol. Decanoyl CoA acetyl CoA C acyltransferase (EC 2.3.1.16), encoded by (Pseudomonas_E_iridis_S13_bc10__testmultiplegenomes.RAST.CDS.2695 or Pseudomonas_E_iridis_S13_bc10__testmultiplegenomes.RAST.CDS.397 or Pseudomonas_E_iridis_S13_bc10__testmultiplegenomes.RAST.CDS.3784 or Pseudomonas_E_iridis_S13_bc10__testmultiplegenomes.RAST.CDS.617) or (Pseudomonas_E_iridis_S13_bc10__testmultiplegenomes.RAST.CDS.2695 or Pseudomonas_E_iridis_S13_bc10__testmultiplegenomes.RAST.CDS.397 or Pseudomonas_E_iridis_S13_bc10__testmultiplegenomes.RAST.CDS.3784 or Pseudomonas_E_iridis_S13_bc10__testmultiplegenomes.RAST.CDS.617) or Pseudomonas_E_iridis_S13_bc10__testmultiplegenomes.RAST.CDS.1561.
- (S)-3-Hydroxydecanoyl-CoA <=> H2O + Trans-Dec-2-enoyl-CoA in the cytosol. S Hydroxydecanoyl CoA hydro lyase (EC 4.2.1.17, 4.2.1.74), encoded by (Pseudomonas_E_iridis_S13_bc10__testmultiplegenomes.RAST.CDS.821 or Pseudomonas_E_iridis_S13_bc10__testmultiplegenomes.RAST.CDS.616 or Pseudomonas_E_iridis_S13_bc10__testmultiplegenomes.RAST.CDS.25 or Pseudomonas_E_iridis_S13_bc10__testmultiplegenomes.RAST.CDS.4206 or Pseudomonas_E_iridis_S13_bc10__testmultiplegenomes.RAST.CDS.2694) or (Pseudomonas_E_iridis_S13_bc10__testmultiplegenomes.RAST.CDS.820 or Pseudomonas_E_iridis_S13_bc10__testmultiplegenomes.RAST.CDS.1563).
- (S)-3-Hydroxyoctanoyl-CoA <=> H2O + Trans-Oct-2-enoyl-CoA in the cytosol. S Hydroxyoctanoyl CoA hydro lyase (EC 4.2.1.17, 4.2.1.74), encoded by (Pseudomonas_E_iridis_S13_bc10__testmultiplegenomes.RAST.CDS.821 or Pseudomonas_E_iridis_S13_bc10__testmultiplegenomes.RAST.CDS.25 or Pseudomonas_E_iridis_S13_bc10__testmultiplegenomes.RAST.CDS.616 or Pseudomonas_E_iridis_S13_bc10__testmultiplegenomes.RAST.CDS.2694 or Pseudomonas_E_iridis_S13_bc10__testmultiplegenomes.RAST.CDS.4206) or (Pseudomonas_E_iridis_S13_bc10__testmultiplegenomes.RAST.CDS.1563 or Pseudomonas_E_iridis_S13_bc10__testmultiplegenomes.RAST.CDS.820).
- Acetyl-CoA + Hexanoyl-CoA (n-C6:0CoA) <=> CoA + 3-Oxooctanoyl-CoA in the cytosol. Hexanoyl CoA acetyl CoA C acyltransferase (EC 2.3.1.16), encoded by (Pseudomonas_E_iridis_S13_bc10__testmultiplegenomes.RAST.CDS.3784 or Pseudomonas_E_iridis_S13_bc10__testmultiplegenomes.RAST.CDS.617 or Pseudomonas_E_iridis_S13_bc10__testmultiplegenomes.RAST.CDS.397 or Pseudomonas_E_iridis_S13_bc10__testmultiplegenomes.RAST.CDS.2695) or Pseudomonas_E_iridis_S13_bc10__testmultiplegenomes.RAST.CDS.1561.
- (S)-3-Hydroxyhexanoyl-CoA <=> H2O + Trans-Hex-2-enoyl-CoA in the cytosol. S Hydroxyhexanoyl CoA hydro lyase (EC 4.2.1.-, 4.2.1.17, 4.2.1.74), encoded by (Pseudomonas_E_iridis_S13_bc10__testmultiplegenomes.RAST.CDS.1563 or Pseudomonas_E_iridis_S13_bc10__testmultiplegenomes.RAST.CDS.820) or (Pseudomonas_E_iridis_S13_bc10__testmultiplegenomes.RAST.CDS.25 or Pseudomonas_E_iridis_S13_bc10__testmultiplegenomes.RAST.CDS.616 or Pseudomonas_E_iridis_S13_bc10__testmultiplegenomes.RAST.CDS.821 or Pseudomonas_E_iridis_S13_bc10__testmultiplegenomes.RAST.CDS.2694 or Pseudomonas_E_iridis_S13_bc10__testmultiplegenomes.RAST.CDS.4206).
- Acetyl-CoA + Dodecanoyl-CoA (n-C12:0CoA) <=> CoA + 3-Oxotetradecanoyl-CoA in the cytosol. Lauroyl CoA acetyl CoA C acyltransferase (EC 2.3.1.16), encoded by (Pseudomonas_E_iridis_S13_bc10__testmultiplegenomes.RAST.CDS.617 or Pseudomonas_E_iridis_S13_bc10__testmultiplegenomes.RAST.CDS.3784 or Pseudomonas_E_iridis_S13_bc10__testmultiplegenomes.RAST.CDS.397 or Pseudomonas_E_iridis_S13_bc10__testmultiplegenomes.RAST.CDS.2695) or (Pseudomonas_E_iridis_S13_bc10__testmultiplegenomes.RAST.CDS.397 or Pseudomonas_E_iridis_S13_bc10__testmultiplegenomes.RAST.CDS.2695 or Pseudomonas_E_iridis_S13_bc10__testmultiplegenomes.RAST.CDS.3784 or Pseudomonas_E_iridis_S13_bc10__testmultiplegenomes.RAST.CDS.617) or Pseudomonas_E_iridis_S13_bc10__testmultiplegenomes.RAST.CDS.1561.